One subsystem of Lactobacillus rhamnosus strain BPL15 (Tjmoutinho/Lactobacillus), a genome-scale metabolic model of Lacticaseibacillus rhamnosus: 3 reactions and 3 genes.
The model file names no subsystems; reactions are grouped by the subsystem or pathway that their identifiers have in BiGG, VMH, KEGG or MetaCyc, so a group may be only a fragment of its pathway.

1. trans-3-Chloro-2-propene-1-ol:NAD+ oxidoreductase, EC 1.1.1.1
   NAD + trans-3-Chloro-2-propene-1-ol <=> NADH + H+ + 3-Chloroallyl aldehyde  (cytosol)
   Genes: 47715__SBML_DOTwSBML_DOT__peg_._1072 or 47715__SBML_DOTwSBML_DOT__peg_._69

2. cis-3-Chloro-2-propene-1-ol:NAD+ oxidoreductase, EC 1.1.1.1
   NAD + cis-3-Chloro-2-propene-1-ol <=> NADH + H+ + cis-3-Chloroallyl aldehyde  (cytosol)
   Genes: 47715__SBML_DOTwSBML_DOT__peg_._1072 or 47715__SBML_DOTwSBML_DOT__peg_._69

3. dichloromethane chloride-lyase (adding H2O; chloride-hydrolysing; formaldehyde-forming), EC 4.5.1.3
   H2O + Dichloromethane <=> Formaldehyde + 2 H+ + 2 Cl-  (cytosol)
   Genes: 47715__SBML_DOTwSBML_DOT__peg_._2922

Genes: 47715__SBML_DOTwSBML_DOT__peg_._1072, 47715__SBML_DOTwSBML_DOT__peg_._69, 47715__SBML_DOTwSBML_DOT__peg_._2922

Subsystem: Chloroalkane and chloroalkene degradation